Valine, leucine and isoleucine biosynthesis in an organism or community that the file does not name
Subsystem of AAA044O16 (joshamilton/Hamilton_acI_2017), a genome-scale metabolic model of an organism or community that the file does not name. It holds 7 reactions and 5 genes.
The model file names no subsystems; reactions are grouped by the subsystem or pathway that their identifiers have in BiGG, VMH, KEGG or MetaCyc, so a group may be only a fragment of its pathway.

reaction | equation | compartment | EC | gene rule | PMID
2 3 Dihydroxy 3 methylpentanoate hydro lyase | 2,3-Dihydroxy-3-methylvalerate → 3MOP | cytosol | 4.2.1.9 | AAA044O16_CDS_2519 | -
3-Isopropylmalate:NAD+ oxidoreductase | 3-Isopropylmalate ⇌ 2-isopropyl-3-oxosuccinate | cytosol | 1.1.1.85 | AAA044O16_CDS_2524 | -
2 3 Dihydroxy 3 methylpentanoate NADP oxidoreductase | 2,3-Dihydroxy-3-methylvalerate ⇌ (R)-3-Hydroxy-3-methyl-2-oxopentanoate | cytosol | 1.1.1.86 | AAA044O16_CDS_2522 | -
(S)-2-Aceto-2-hydroxybutanoate:NADP+ oxidoreductase (isomerizing) | 2-Aceto-2-hydroxybutanoate ⇌ (R)-3-Hydroxy-3-methyl-2-oxopentanoate | cytosol | 1.1.1.86, 5.4.99.3 | AAA044O16_CDS_2522 | -
2-Isopropylmalate hydro-lyase | 2-Isopropylmalate ⇌ 2-Isopropylmaleate | cytosol | 4.2.1.33 | AAA044O16_CDS_2577 or AAA044O16_CDS_2576 | -
3-Isopropylmalate hydro-lyase | 3-Isopropylmalate ⇌ 2-Isopropylmaleate | cytosol | 4.2.1.33 | AAA044O16_CDS_2576 and AAA044O16_CDS_2577 | -
2 3 Dihydroxy 3 methylbutanoate NADP oxidoreductase | 2,3-Dihydroxy-isovalerate ⇌ 2-Oxo-3-hydroxyisovalerate | cytosol | 1.1.1.86 | AAA044O16_CDS_2522 | -

Genes: AAA044O16_CDS_2519, AAA044O16_CDS_2524, AAA044O16_CDS_2522, AAA044O16_CDS_2577, AAA044O16_CDS_2576